EMBL GEMs Corynebacterium matruchotii ATCC 14266: Glycine and Serine Metabolism
Organism: Corynebacterium matruchotii ATCC 14266
9 reactions and 10 genes.
The model file names no subsystems; reactions are grouped by the subsystem or pathway that their identifiers have in BiGG, VMH, KEGG or MetaCyc, so a group may be only a fragment of its pathway.

1. D-serine dehydrogenase
   NADP+ + D-Serine <-> 2-Aminomalonate semialdehyde + H+ + NADPH  (cytosol)
   Genes: WP_005524685.1

2. L-serine dehydrogenase, EC 1.1.1.276
   NADP+ + L-Serine <-> 2-Aminomalonate semialdehyde + H+ + NADPH  (cytosol)
   Genes: WP_005524685.1 or cmrA [WP_005525798_1]

3. Glycerate kinase, EC 2.7.1.31
   ATP + (R)-Glycerate -> D-Glycerate 2-phosphate + ADP + H+  (cytosol)
   Genes: WP_005521896.1

4. Phosphoglycerate dehydrogenase, EC 1.1.1.95
   3-Phospho-D-glycerate + NAD+ -> 3-Phosphohydroxypyruvate + H+ + NADH  (cytosol)
   Genes: serA [WP_005527270_1]

5. Phosphoserine transaminase, EC 2.6.1.52
   3-Phosphohydroxypyruvate + L-Glutamate -> 2-Oxoglutarate + O-Phospho-L-serine  (cytosol)
   Genes: serC [WP_005527156_1]

6. Phosphoserine phosphatase (L-serine), EC 3.1.3.3
   H2O + O-Phospho-L-serine -> Phosphate + L-Serine  (cytosol)
   Genes: HMPREF0299_RS05745 [WP_005521099_1] or HMPREF0299_RS00890 [WP_005524231_1] or serB [WP_005526464_1]

7. Glycine hydroxymethyltransferase, reversible, EC 2.1.2.1
   L-Serine + 5,6,7,8-Tetrahydrofolate <-> Glycine + H2O + 5,10-Methylenetetrahydrofolate  (cytosol)
   Genes: WP_040432260.1

8. L-serine deaminase, EC 4.3.1.19
   L-Serine -> Ammonium + Pyruvate  (cytosol)
   Genes: HMPREF0299_RS06110 [WP_005526523_1]

9. D-serine deaminase, EC 4.3.1.18
   D-Serine -> Ammonium + Pyruvate  (cytosol)
   Genes: HMPREF0299_RS06110 [WP_005526523_1]

Genes: WP_005524685.1, WP_040432260.1, WP_005521896.1, cmrA, serA, serC, HMPREF0299_RS05745, HMPREF0299_RS00890, serB, HMPREF0299_RS06110